One subsystem of output_orthofinder_from_ec042 (PaulineGHG/aucomana), a genome-scale metabolic model of an organism or community that the file does not name: 3 reactions and 18 genes.

1. probable inorganic polyphosphate/ATP NAD kinase
   NAD+ + ATP => H+ + NADP+ + ADP  (cytosol)
   Genes: SF2674

2. NADH dehydrogenase
   5 H+ [cytosol] + a ubiquinone [cytosol] + NADH [cytosol] <=> 4 H+ [extracellular] + NAD+ [cytosol] + an ubiquinol [cytosol]
   Genes: (SF2364) or (SF2360) or (SF2361) or (SF1113) or (SF2354) or (SF2363) or (SF2357) or (SF2356) or (SF2362) or (SF2358) or (SF2353) or (SF2359) or (SF2352) or (SF2355)

3. soluble pyridine nucleotide transhydrogenase
   NAD+ + NADPH <=> NADP+ + NADH  (cytosol)
   Genes: (SF1623) or (SF4044) or (SF1624)

Genes: SF2674, SF2364, SF2360, SF2361, SF1113, SF2354, SF2363, SF2357, SF2356, SF2362, SF2358, SF2353, SF2359, SF2352, SF2355, SF1623, SF4044, SF1624

Subsystem: NAD(P)/NADPH interconversion